Tyrosine metabolism in Frigoribacterium sp. Leaf8
Subsystem of Frigoribacterium sp. Leaf8 (dtriadis/ModelSEEDpy), a genome-scale metabolic model of Frigoribacterium sp. Leaf8. It holds 3 reactions and 2 genes.
The model file names no subsystems; reactions are grouped by the subsystem or pathway that their identifiers have in BiGG, VMH, KEGG or MetaCyc, so a group may be only a fragment of its pathway.

- 2,4-Dihydroxyhept-2-enedioate -> Pyruvate + 4-Oxobutanoate in the cytosol. rxn01203 (EC 4.1.2.-), encoded by ASL10_RS10555.
- H+ + Fumarate + Acetoacetate <-> H2O + Fumarylacetoacetate in the cytosol. 4-fumarylacetoacetate fumarylhydrolase (EC 3.7.1.2), encoded by ASL10_RS14505.
- L-Tyrosine -> 4-Coumarate + NH3 in the cytosol. L-tyrosine ammonia-lyase (trans-p-hydroxycinnamate-forming) (EC 4.3.1.23, 4.3.1.25), no gene assigned.

Genes: ASL10_RS10555, ASL10_RS14505